Alanine and aspartate metabolism in Bacteroides sp 1 1 30
Subsystem of AGORA2 Bacteroides sp 1 1 30, a genome-scale metabolic model of Bacteroides sp 1 1 30, version 2.01. It holds 11 reactions and 21 genes.

reaction | equation | compartment | EC | gene rule | PMID
ALAALA: D-alanine--D-alanine ligase (EC 6.3.2.4) | 2 D-alanine + ATP -> ADP + D-Alanyl-D-alanine + H+ + phosphate | cytosol | 6.3.2.4 | 457387.3.peg.4540 | -
ALAD_L: L-alanine dehydrogenase | L-alanine + H2O + NAD+ -> H+ + NADH + Ammonium + Pyruvate | cytosol | 1.4.1.1 | 457387.3.4049.peg | -
ALAR: Alanine Racemase | L-alanine <-> D-alanine | cytosol | 5.1.1.1 | 457387.3.2058.peg | -
ARGSL: Argininosuccinate Lyase | N(omega)-(L-Arginino)succinate <-> L-arginine + Fumarate | cytosol | 4.3.2.1 | 457387.3.1832_25.peg or 457387.3.4561_26.peg | -
ARGSS: Argininosuccinate Synthase | L-aspartate + ATP + L-citrulline -> AMP + N(omega)-(L-Arginino)succinate + H+ + Diphosphate | cytosol | 6.3.4.5 | 457387.3.4580_23.peg | -
ASNS1: Asparagine Synthase (Glutamine-Hydrolysing) | L-aspartate + ATP + L-glutamine + H2O -> AMP + L-asparagine + L-glutamate + H+ + Diphosphate | cytosol | 6.3.5.4 | 457387.3.665_11.peg | -
r0127: L-Asparagine Amidohydrolase / Cyanoamino Acid Metabolism / Nitrogen Metabolism Ec:3.5.1.1 Ec:3.5.1.38 | L-asparagine + H2O -> L-aspartate + Ammonium | cytosol | 3.5.1.38 | 457387.3.5071_15.peg or 457387.3.690_16.peg or 457387.3.813_16.peg | -
ASNS2: asparagine synthetase | L-aspartate + ATP + Ammonium -> AMP + L-asparagine + H+ + Diphosphate | cytosol | 6.3.1.1 | 457387.3.1119.peg | -
ASP4DC: L-aspartate 4-carboxy-lyase (L-alanine-forming) | L-aspartate + H+ <-> L-alanine + CO2 | cytosol | 4.1.1.12 | 457387.3.54.peg | -
ASPT: L-aspartase | L-aspartate -> Fumarate + Ammonium | cytosol | 4.3.1.1 | 457387.3.peg.3059 or 457387.3.peg.4434 or 457387.3.peg.5074 or 457387.3.peg.814 | -
ASPTA: Aspartate Transaminase | 2-Oxoglutarate + L-aspartate <-> L-glutamate + Oxaloacetate | cytosol | 2.6.1.1 | 457387.3.1897.peg or 457387.3.4548.peg or 457387.3.622.peg or 457387.3.802.peg or 457387.3.830.peg | -